Pathway: Lysine biosynthesis - Corynebacterium pseudotuberculosis 1002
KEGG pathway cpk00300
Organism: Corynebacterium pseudotuberculosis 1002 (Prokaryotes > Bacteria > Actinomycetota > Corynebacterium)
Genes are placed on KEGG's reference pathway by orthology. The organism may not use every step.
Class: Metabolism > Amino acid metabolism

Lysine biosynthesis, succinyl-DAP pathway, aspartate => lysine (module M00016, complete in this genome)
Step 1: L-Aspartate => 4-Phospho-L-aspartate. ATP + L-Aspartate <=> ADP + 4-Phospho-L-aspartate (R00480, EC 2.7.2.4). Catalysed by aspartate kinase: CP1002_00880.
Step 2: 4-Phospho-L-aspartate => L-Aspartate 4-semialdehyde. L-Aspartate 4-semialdehyde + Orthophosphate + NADP+ <=> 4-Phospho-L-aspartate + NADPH + H+ (R02291, EC 1.2.1.11). Catalysed by aspartate-semialdehyde dehydrogenase: CP1002_00890.
Step 3: L-Aspartate 4-semialdehyde => (2S,4S)-4-Hydroxy-2,3,4,5-tetrahydrodipicolinate. L-Aspartate 4-semialdehyde + Pyruvate <=> (2S,4S)-4-Hydroxy-2,3,4,5-tetrahydrodipicolinate + H2O (R10147, EC 4.3.3.7). Catalysed by 4-hydroxy-tetrahydrodipicolinate synthase: dapA (CP1002_06755), CP1002_04910, CP1002_10425.
Step 4: (2S,4S)-4-Hydroxy-2,3,4,5-tetrahydrodipicolinate => 2,3,4,5-Tetrahydrodipicolinate. 2,3,4,5-Tetrahydrodipicolinate + NAD+ + H2O <=> (2S,4S)-4-Hydroxy-2,3,4,5-tetrahydrodipicolinate + NADH + H+ (R04198, EC 1.17.1.8). Catalysed by 4-hydroxy-tetrahydrodipicolinate reductase: CP1002_06745. Alternatively: 2,3,4,5-Tetrahydrodipicolinate + NADP+ + H2O <=> (2S,4S)-4-Hydroxy-2,3,4,5-tetrahydrodipicolinate + NADPH + H+ (R04199, EC 1.17.1.8). Catalysed by 4-hydroxy-tetrahydrodipicolinate reductase: CP1002_06745.
Step 5: 2,3,4,5-Tetrahydrodipicolinate => N-Succinyl-2-L-amino-6-oxoheptanedioate. Succinyl-CoA + 2,3,4,5-Tetrahydrodipicolinate + H2O <=> CoA + N-Succinyl-2-L-amino-6-oxoheptanedioate (R04365, EC 2.3.1.117). Catalysed by 2,3,4,5-tetrahydropyridine-2,6-dicarboxylate N-succinyltransferase: CP1002_09225, dapD (CP1002_09235).
Step 6: N-Succinyl-2-L-amino-6-oxoheptanedioate <=> N-Succinyl-LL-2,6-diaminoheptanedioate. N-Succinyl-LL-2,6-diaminoheptanedioate + 2-Oxoglutarate <=> N-Succinyl-2-L-amino-6-oxoheptanedioate + L-Glutamate (R04475, EC 2.6.1.17). Catalysed by acetylornithine/N-succinyldiaminopimelate aminotransferase: CP1002_08355.
Step 7: N-Succinyl-LL-2,6-diaminoheptanedioate => LL-2,6-Diaminoheptanedioate. N-Succinyl-LL-2,6-diaminoheptanedioate + H2O <=> Succinate + LL-2,6-Diaminoheptanedioate (R02734, EC 3.5.1.18). Catalysed by succinyl-diaminopimelate desuccinylase: CP1002_09220.
Step 8: LL-2,6-Diaminoheptanedioate <=> meso-2,6-Diaminoheptanedioate (R02735, EC 5.1.1.7). Catalysed by diaminopimelate epimerase: CP1002_06865.
Step 9: meso-2,6-Diaminoheptanedioate => L-Lysine. meso-2,6-Diaminoheptanedioate <=> L-Lysine + CO2 (R00451, EC 4.1.1.20). Catalysed by diaminopimelate decarboxylase: CP1002_10015, lysA (CP1002_08950).

Further reactions
* meso-2,6-Diaminoheptanedioate => UDP-N-acetylmuramoyl-L-alanyl-gamma-D-glutamyl-meso-2,6-diaminopimelate. ATP + UDP-N-acetylmuramoyl-L-alanyl-D-glutamate + meso-2,6-Diaminoheptanedioate <=> ADP + Orthophosphate + UDP-N-acetylmuramoyl-L-alanyl-gamma-D-glutamyl-meso-2,6-diaminopimelate (R02788, EC 6.3.2.13). Catalysed by UDP-N-acetylmuramoyl-L-alanyl-D-glutamate--2,6-diaminopimelate ligase: CP1002_06095.
* UDP-N-acetylmuramoyl-L-alanyl-gamma-D-glutamyl-meso-2,6-diaminopimelate => UDP-N-acetylmuramoyl-L-alanyl-D-glutamyl-6-carboxy-L-lysyl-D-alanyl-D-alanine. ATP + UDP-N-acetylmuramoyl-L-alanyl-gamma-D-glutamyl-meso-2,6-diaminopimelate + D-Alanyl-D-alanine <=> ADP + Orthophosphate + UDP-N-acetylmuramoyl-L-alanyl-D-glutamyl-6-carboxy-L-lysyl-D-alanyl-D-alanine (R04617, EC 6.3.2.10). Catalysed by UDP-N-acetylmuramoyl-tripeptide--D-alanyl-D-alanine ligase: CP1002_06100.
* L-Homoserine <=> L-Aspartate 4-semialdehyde. L-Homoserine + NAD+ <=> L-Aspartate 4-semialdehyde + NADH + H+ (R01773, EC 1.1.1.3). Catalysed by homoserine dehydrogenase: CP1002_08945.
* L-Homoserine <=> L-Aspartate 4-semialdehyde. L-Homoserine + NADP+ <=> L-Aspartate 4-semialdehyde + NADPH + H+ (R01775, EC 1.1.1.3). Catalysed by homoserine dehydrogenase: CP1002_08945.

Modules complete in this genome
* Lysine biosynthesis, succinyl-DAP pathway, aspartate => lysine (M00016)
